Pathway: Fatty acid metabolism - Colletotrichum fioriniae
KEGG pathway cfj01212
Organism: Colletotrichum fioriniae (Eukaryotes > Fungi > Ascomycetes > Sordariomycetes)
The steps and any description are KEGG's general ones. This genome's genes are matched to them by orthology.
Class: Pathway map

## Fatty acid biosynthesis, elongation (module M00083, complete in this genome)
1. Acetyl-[acyl-carrier protein] + Malonyl-[acyl-carrier protein] => Acetoacetyl-[acp]. Acetyl-[acyl-carrier protein] + Malonyl-[acyl-carrier protein] <=> Acetoacetyl-[acp] + CO2 + Acyl-carrier protein (R04355, EC 2.3.1.179, 2.3.1.86). Catalysed by fatty acid synthase subunit alpha, fungi type: CFIO01_03119; 3-oxoacyl-[acyl-carrier-protein] synthase II: CFIO01_08557.
2. Acetoacetyl-[acp] => (3R)-3-Hydroxybutanoyl-[acyl-carrier protein]. (3R)-3-Hydroxybutanoyl-[acyl-carrier protein] + NADP+ <=> Acetoacetyl-[acp] + NADPH + H+ (R04533, EC 1.1.1.100, 2.3.1.86). Catalysed by 3-oxoacyl-[acyl-carrier protein] reductase: CFIO01_04656, CFIO01_05657, CFIO01_06147, CFIO01_06847, CFIO01_07258, CFIO01_08920, CFIO01_09649, CFIO01_13621; fatty acid synthase subunit alpha, fungi type: CFIO01_03119.
3. (3R)-3-Hydroxybutanoyl-[acyl-carrier protein] => But-2-enoyl-[acyl-carrier protein]. (3R)-3-Hydroxybutanoyl-[acyl-carrier protein] <=> But-2-enoyl-[acyl-carrier protein] + H2O (R04428, EC 2.3.1.86). Catalysed by fatty acid synthase subunit beta, fungi type: CFIO01_03118.
4. But-2-enoyl-[acyl-carrier protein] => Butyryl-[acp]. Butyryl-[acp] + NADP+ <=> But-2-enoyl-[acyl-carrier protein] + NADPH + H+ (R04430, EC 2.3.1.86, 1.3.1.-). Catalysed by fatty acid synthase subunit beta, fungi type: CFIO01_03118; mitochondrial enoyl-[acyl-carrier protein] reductase / trans-2-enoyl-CoA reductase: CFIO01_07523.
5. Butyryl-[acp] + Malonyl-[acyl-carrier protein] => 3-Oxohexanoyl-[acp]. Butyryl-[acp] + Malonyl-[acyl-carrier protein] <=> 3-Oxohexanoyl-[acp] + CO2 + Acyl-carrier protein (R04952, EC 2.3.1.179, 2.3.1.86). Catalysed by fatty acid synthase subunit alpha, fungi type: CFIO01_03119; 3-oxoacyl-[acyl-carrier-protein] synthase II: CFIO01_08557.
6. 3-Oxohexanoyl-[acp] => (3R)-3-Hydroxyhexanoyl-[acyl-carrier protein]. (3R)-3-Hydroxyhexanoyl-[acyl-carrier protein] + NADP+ <=> 3-Oxohexanoyl-[acp] + NADPH + H+ (R04953, EC 1.1.1.100, 2.3.1.86). Catalysed by 3-oxoacyl-[acyl-carrier protein] reductase: CFIO01_04656, CFIO01_05657, CFIO01_06147, CFIO01_06847, CFIO01_07258, CFIO01_08920, CFIO01_09649, CFIO01_13621; fatty acid synthase subunit alpha, fungi type: CFIO01_03119.
7. (3R)-3-Hydroxyhexanoyl-[acyl-carrier protein] => trans-Hex-2-enoyl-[acp]. (3R)-3-Hydroxyhexanoyl-[acyl-carrier protein] <=> trans-Hex-2-enoyl-[acp] + H2O (R04954, EC 2.3.1.86). Catalysed by fatty acid synthase subunit beta, fungi type: CFIO01_03118.
8. trans-Hex-2-enoyl-[acp] => Hexanoyl-[acp]. Hexanoyl-[acp] + NADP+ <=> trans-Hex-2-enoyl-[acp] + NADPH + H+ (R04956, EC 2.3.1.86, 1.3.1.-). Catalysed by fatty acid synthase subunit beta, fungi type: CFIO01_03118; mitochondrial enoyl-[acyl-carrier protein] reductase / trans-2-enoyl-CoA reductase: CFIO01_07523.
9. Hexanoyl-[acp] + Malonyl-[acyl-carrier protein] => 3-Oxooctanoyl-[acp]. Hexanoyl-[acp] + Malonyl-[acyl-carrier protein] <=> 3-Oxooctanoyl-[acp] + CO2 + Acyl-carrier protein (R04957, EC 2.3.1.179, 2.3.1.86). Catalysed by fatty acid synthase subunit alpha, fungi type: CFIO01_03119; 3-oxoacyl-[acyl-carrier-protein] synthase II: CFIO01_08557.
10. 3-Oxooctanoyl-[acp] => (3R)-3-Hydroxyoctanoyl-[acyl-carrier protein]. (3R)-3-Hydroxyoctanoyl-[acyl-carrier protein] + NADP+ <=> 3-Oxooctanoyl-[acp] + NADPH + H+ (R04536, EC 1.1.1.100, 2.3.1.86). Catalysed by 3-oxoacyl-[acyl-carrier protein] reductase: CFIO01_04656, CFIO01_05657, CFIO01_06147, CFIO01_06847, CFIO01_07258, CFIO01_08920, CFIO01_09649, CFIO01_13621; fatty acid synthase subunit alpha, fungi type: CFIO01_03119.
11. (3R)-3-Hydroxyoctanoyl-[acyl-carrier protein] => trans-Oct-2-enoyl-[acp]. (3R)-3-Hydroxyoctanoyl-[acyl-carrier protein] <=> trans-Oct-2-enoyl-[acp] + H2O (R04537, EC 2.3.1.86). Catalysed by fatty acid synthase subunit beta, fungi type: CFIO01_03118.
12. trans-Oct-2-enoyl-[acp] => Octanoyl-[acp]. Octanoyl-[acp] + NADP+ <=> trans-Oct-2-enoyl-[acp] + NADPH + H+ (R04959, EC 2.3.1.86, 1.3.1.-). Catalysed by fatty acid synthase subunit beta, fungi type: CFIO01_03118; mitochondrial enoyl-[acyl-carrier protein] reductase / trans-2-enoyl-CoA reductase: CFIO01_07523.
13. Octanoyl-[acp] + Malonyl-[acyl-carrier protein] => 3-Oxodecanoyl-[acp]. Octanoyl-[acp] + Malonyl-[acyl-carrier protein] <=> 3-Oxodecanoyl-[acp] + CO2 + Acyl-carrier protein (R04960, EC 2.3.1.179, 2.3.1.86). Catalysed by fatty acid synthase subunit alpha, fungi type: CFIO01_03119; 3-oxoacyl-[acyl-carrier-protein] synthase II: CFIO01_08557.
14. 3-Oxodecanoyl-[acp] => (3R)-3-Hydroxydecanoyl-[acyl-carrier protein]. (3R)-3-Hydroxydecanoyl-[acyl-carrier protein] + NADP+ <=> 3-Oxodecanoyl-[acp] + NADPH (R04534, EC 1.1.1.100, 2.3.1.86). Catalysed by 3-oxoacyl-[acyl-carrier protein] reductase: CFIO01_04656, CFIO01_05657, CFIO01_06147, CFIO01_06847, CFIO01_07258, CFIO01_08920, CFIO01_09649, CFIO01_13621; fatty acid synthase subunit alpha, fungi type: CFIO01_03119.
15. (3R)-3-Hydroxydecanoyl-[acyl-carrier protein] => trans-Dec-2-enoyl-[acp]. (3R)-3-Hydroxydecanoyl-[acyl-carrier protein] <=> trans-Dec-2-enoyl-[acp] + H2O (R04535, EC 2.3.1.86). Catalysed by fatty acid synthase subunit beta, fungi type: CFIO01_03118.
16. trans-Dec-2-enoyl-[acp] => Decanoyl-[acp]. Decanoyl-[acp] + NADP+ <=> trans-Dec-2-enoyl-[acp] + NADPH + H+ (R04962, EC 2.3.1.86, 1.3.1.-). Catalysed by fatty acid synthase subunit beta, fungi type: CFIO01_03118; mitochondrial enoyl-[acyl-carrier protein] reductase / trans-2-enoyl-CoA reductase: CFIO01_07523.
17. Decanoyl-[acp] + Malonyl-[acyl-carrier protein] => 3-Oxododecanoyl-[acp]. Decanoyl-[acp] + Malonyl-[acyl-carrier protein] <=> 3-Oxododecanoyl-[acp] + CO2 + Acyl-carrier protein (R04963, EC 2.3.1.179, 2.3.1.86). Catalysed by fatty acid synthase subunit alpha, fungi type: CFIO01_03119; 3-oxoacyl-[acyl-carrier-protein] synthase II: CFIO01_08557.
18. 3-Oxododecanoyl-[acp] => (3R)-3-Hydroxydodecanoyl-[acyl-carrier protein]. (3R)-3-Hydroxydodecanoyl-[acyl-carrier protein] + NADP+ <=> 3-Oxododecanoyl-[acp] + NADPH + H+ (R04964, EC 1.1.1.100, 2.3.1.86). Catalysed by 3-oxoacyl-[acyl-carrier protein] reductase: CFIO01_04656, CFIO01_05657, CFIO01_06147, CFIO01_06847, CFIO01_07258, CFIO01_08920, CFIO01_09649, CFIO01_13621; fatty acid synthase subunit alpha, fungi type: CFIO01_03119.
19. (3R)-3-Hydroxydodecanoyl-[acyl-carrier protein] => trans-Dodec-2-enoyl-[acp]. (3R)-3-Hydroxydodecanoyl-[acyl-carrier protein] <=> trans-Dodec-2-enoyl-[acp] + H2O (R04965, EC 2.3.1.86). Catalysed by fatty acid synthase subunit beta, fungi type: CFIO01_03118.
20. trans-Dodec-2-enoyl-[acp] => Dodecanoyl-[acyl-carrier protein]. Dodecanoyl-[acyl-carrier protein] + NADP+ <=> trans-Dodec-2-enoyl-[acp] + NADPH + H+ (R04725, EC 2.3.1.86, 1.3.1.-). Catalysed by fatty acid synthase subunit beta, fungi type: CFIO01_03118; mitochondrial enoyl-[acyl-carrier protein] reductase / trans-2-enoyl-CoA reductase: CFIO01_07523.
21. Dodecanoyl-[acyl-carrier protein] + Malonyl-[acyl-carrier protein] => 3-Oxotetradecanoyl-[acp]. Dodecanoyl-[acyl-carrier protein] + Malonyl-[acyl-carrier protein] <=> 3-Oxotetradecanoyl-[acp] + CO2 + Acyl-carrier protein (R04726, EC 2.3.1.179, 2.3.1.86). Catalysed by fatty acid synthase subunit alpha, fungi type: CFIO01_03119; 3-oxoacyl-[acyl-carrier-protein] synthase II: CFIO01_08557.
22. 3-Oxotetradecanoyl-[acp] => (3R)-3-Hydroxytetradecanoyl-[acyl-carrier protein]. (3R)-3-Hydroxytetradecanoyl-[acyl-carrier protein] + NADP+ <=> 3-Oxotetradecanoyl-[acp] + NADPH + H+ (R04566, EC 1.1.1.100, 2.3.1.86). Catalysed by 3-oxoacyl-[acyl-carrier protein] reductase: CFIO01_04656, CFIO01_05657, CFIO01_06147, CFIO01_06847, CFIO01_07258, CFIO01_08920, CFIO01_09649, CFIO01_13621; fatty acid synthase subunit alpha, fungi type: CFIO01_03119.
23. (3R)-3-Hydroxytetradecanoyl-[acyl-carrier protein] => trans-Tetradec-2-enoyl-[acp]. (3R)-3-Hydroxytetradecanoyl-[acyl-carrier protein] <=> trans-Tetradec-2-enoyl-[acp] + H2O (R04568, EC 2.3.1.86). Catalysed by fatty acid synthase subunit beta, fungi type: CFIO01_03118.
24. trans-Tetradec-2-enoyl-[acp] => Tetradecanoyl-[acp]. Tetradecanoyl-[acp] + NADP+ <=> trans-Tetradec-2-enoyl-[acp] + NADPH + H+ (R04967, EC 2.3.1.86, 1.3.1.-). Catalysed by fatty acid synthase subunit beta, fungi type: CFIO01_03118; mitochondrial enoyl-[acyl-carrier protein] reductase / trans-2-enoyl-CoA reductase: CFIO01_07523.
25. Tetradecanoyl-[acp] + Malonyl-[acyl-carrier protein] => 3-Oxohexadecanoyl-[acp]. Tetradecanoyl-[acp] + Malonyl-[acyl-carrier protein] <=> 3-Oxohexadecanoyl-[acp] + CO2 + Acyl-carrier protein (R04968, EC 2.3.1.179, 2.3.1.86). Catalysed by fatty acid synthase subunit alpha, fungi type: CFIO01_03119; 3-oxoacyl-[acyl-carrier-protein] synthase II: CFIO01_08557.
26. 3-Oxohexadecanoyl-[acp] => (3R)-3-Hydroxypalmitoyl-[acyl-carrier protein]. (3R)-3-Hydroxypalmitoyl-[acyl-carrier protein] + NADP+ <=> 3-Oxohexadecanoyl-[acp] + NADPH + H+ (R04543, EC 1.1.1.100, 2.3.1.86). Catalysed by 3-oxoacyl-[acyl-carrier protein] reductase: CFIO01_04656, CFIO01_05657, CFIO01_06147, CFIO01_06847, CFIO01_07258, CFIO01_08920, CFIO01_09649, CFIO01_13621; fatty acid synthase subunit alpha, fungi type: CFIO01_03119.
27. (3R)-3-Hydroxypalmitoyl-[acyl-carrier protein] => trans-Hexadec-2-enoyl-[acp]. (3R)-3-Hydroxypalmitoyl-[acyl-carrier protein] <=> trans-Hexadec-2-enoyl-[acp] + H2O (R04544, EC 2.3.1.86). Catalysed by fatty acid synthase subunit beta, fungi type: CFIO01_03118.
28. trans-Hexadec-2-enoyl-[acp] => Hexadecanoyl-[acp]. Hexadecanoyl-[acp] + NADP+ <=> trans-Hexadec-2-enoyl-[acp] + NADPH + H+ (R04970, EC 2.3.1.86, 1.3.1.-). Catalysed by fatty acid synthase subunit beta, fungi type: CFIO01_03118; mitochondrial enoyl-[acyl-carrier protein] reductase / trans-2-enoyl-CoA reductase: CFIO01_07523.

## Fatty acid biosynthesis, initiation (module M00082, complete in this genome)
1. Acetyl-CoA => Malonyl-CoA. ATP + Acetyl-CoA + HCO3- <=> ADP + Orthophosphate + Malonyl-CoA (R00742, EC 6.4.1.2). Catalysed by acetyl-CoA carboxylase / biotin carboxylase 1: CFIO01_05902.
2. Malonyl-CoA => Malonyl-[acyl-carrier protein]. Malonyl-CoA + Acyl-carrier protein <=> CoA + Malonyl-[acyl-carrier protein] (R01626, EC 2.3.1.39, 2.3.1.86). Catalysed by [acyl-carrier-protein] S-malonyltransferase: CFIO01_10580; fatty acid synthase subunit beta, fungi type: CFIO01_03118.
3. From the substrate of step 1: Acetyl-CoA => Acetyl-[acyl-carrier protein]. Acetyl-CoA + Acyl-carrier protein <=> CoA + Acetyl-[acyl-carrier protein] (R01624, EC 2.3.1.86). Catalysed by fatty acid synthase subunit beta, fungi type: CFIO01_03118.
4. Acetyl-[acyl-carrier protein] + Malonyl-[acyl-carrier protein] => Acetoacetyl-[acp]. Reaction R04355 (CFIO01_03119, CFIO01_08557), as in step 1 of module M00083.

## beta-Oxidation (module M00087, partly present)
1. Palmitoyl-CoA => trans-Hexadec-2-enoyl-CoA. Palmitoyl-CoA + FAD <=> trans-Hexadec-2-enoyl-CoA + FADH2 (R01279, EC 1.3.3.6, 1.3.8.7). Catalysed by acyl-CoA oxidase: CFIO01_11740; acyl-CoA dehydrogenase: CFIO01_06041, CFIO01_06658, CFIO01_06952.
2. trans-Hexadec-2-enoyl-CoA <=> (S)-3-Hydroxyhexadecanoyl-CoA. (S)-3-Hydroxyhexadecanoyl-CoA <=> trans-Hexadec-2-enoyl-CoA + H2O (R04738, EC 4.2.1.17). Catalysed by enoyl-CoA hydratase: CFIO01_01823, CFIO01_10041.
3. (S)-3-Hydroxyhexadecanoyl-CoA <=> 3-Oxopalmitoyl-CoA. Reaction R04737. No gene is listed for this step.
4. 3-Oxopalmitoyl-CoA <=> Tetradecanoyl-CoA + Acetyl-CoA. Tetradecanoyl-CoA + Acetyl-CoA <=> CoA + 3-Oxopalmitoyl-CoA (R03991, EC 2.3.1.16). Catalysed by acetyl-CoA acyltransferase 1: CFIO01_02175, CFIO01_08118, CFIO01_09820.
5. Tetradecanoyl-CoA => trans-Tetradec-2-enoyl-CoA. Tetradecanoyl-CoA + FAD <=> trans-Tetradec-2-enoyl-CoA + FADH2 (R03990, EC 1.3.3.6, 1.3.8.7). Catalysed by acyl-CoA oxidase: CFIO01_11740; acyl-CoA dehydrogenase: CFIO01_06041, CFIO01_06658, CFIO01_06952.
6. trans-Tetradec-2-enoyl-CoA <=> (S)-3-Hydroxytetradecanoyl-CoA. (S)-3-Hydroxytetradecanoyl-CoA <=> trans-Tetradec-2-enoyl-CoA + H2O (R04740, EC 4.2.1.17). Catalysed by enoyl-CoA hydratase: CFIO01_01823, CFIO01_10041.
7. (S)-3-Hydroxytetradecanoyl-CoA <=> 3-Oxotetradecanoyl-CoA. Reaction R04739. No gene is listed for this step.
8. 3-Oxotetradecanoyl-CoA <=> Lauroyl-CoA + Acetyl-CoA. Lauroyl-CoA + Acetyl-CoA <=> CoA + 3-Oxotetradecanoyl-CoA (R03858, EC 2.3.1.16). Catalysed by acetyl-CoA acyltransferase 1: CFIO01_02175, CFIO01_08118, CFIO01_09820.
9. Lauroyl-CoA => 2-trans-Dodecenoyl-CoA. Lauroyl-CoA + FAD <=> 2-trans-Dodecenoyl-CoA + FADH2 (R03857, EC 1.3.3.6, 1.3.8.7). Catalysed by acyl-CoA oxidase: CFIO01_11740; acyl-CoA dehydrogenase: CFIO01_06041, CFIO01_06658, CFIO01_06952.
10. 2-trans-Dodecenoyl-CoA <=> (S)-3-Hydroxydodecanoyl-CoA. (S)-3-Hydroxydodecanoyl-CoA <=> 2-trans-Dodecenoyl-CoA + H2O (R04170, EC 4.2.1.17). Catalysed by enoyl-CoA hydratase: CFIO01_01823, CFIO01_10041.
11. (S)-3-Hydroxydodecanoyl-CoA <=> 3-Oxododecanoyl-CoA. Reaction R04741. No gene is listed for this step.
12. 3-Oxododecanoyl-CoA <=> Decanoyl-CoA + Acetyl-CoA. Decanoyl-CoA + Acetyl-CoA <=> CoA + 3-Oxododecanoyl-CoA (R04742, EC 2.3.1.16). Catalysed by acetyl-CoA acyltransferase 1: CFIO01_02175, CFIO01_08118, CFIO01_09820.
13. Decanoyl-CoA => trans-Dec-2-enoyl-CoA. Decanoyl-CoA + FAD <=> trans-Dec-2-enoyl-CoA + FADH2 (R04754, EC 1.3.3.6, 1.3.8.7). Catalysed by acyl-CoA oxidase: CFIO01_11740; acyl-CoA dehydrogenase: CFIO01_06041, CFIO01_06658, CFIO01_06952.
14. trans-Dec-2-enoyl-CoA <=> (S)-Hydroxydecanoyl-CoA. (S)-Hydroxydecanoyl-CoA <=> trans-Dec-2-enoyl-CoA + H2O (R04744, EC 4.2.1.17). Catalysed by enoyl-CoA hydratase: CFIO01_01823, CFIO01_10041.
15. (S)-Hydroxydecanoyl-CoA <=> 3-Oxodecanoyl-CoA. Reaction R04743. No gene is listed for this step.
16. 3-Oxodecanoyl-CoA <=> Octanoyl-CoA + Acetyl-CoA. Octanoyl-CoA + Acetyl-CoA <=> CoA + 3-Oxodecanoyl-CoA (R03778, EC 2.3.1.16). Catalysed by acetyl-CoA acyltransferase 1: CFIO01_02175, CFIO01_08118, CFIO01_09820.
17. Octanoyl-CoA => trans-Oct-2-enoyl-CoA. Octanoyl-CoA + FAD <=> trans-Oct-2-enoyl-CoA + FADH2 (R03777, EC 1.3.3.6, 1.3.8.7). Catalysed by acyl-CoA oxidase: CFIO01_11740; acyl-CoA dehydrogenase: CFIO01_06041, CFIO01_06658, CFIO01_06952.
18. trans-Oct-2-enoyl-CoA <=> (S)-3-Hydroxyoctanoyl-CoA. (S)-3-Hydroxyoctanoyl-CoA <=> trans-Oct-2-enoyl-CoA + H2O (R04746, EC 4.2.1.17). Catalysed by enoyl-CoA hydratase: CFIO01_01823, CFIO01_10041.
19. (S)-3-Hydroxyoctanoyl-CoA <=> 3-Oxooctanoyl-CoA. Reaction R04745. No gene is listed for this step.
20. 3-Oxooctanoyl-CoA <=> Hexanoyl-CoA + Acetyl-CoA. Hexanoyl-CoA + Acetyl-CoA <=> CoA + 3-Oxooctanoyl-CoA (R04747, EC 2.3.1.16). Catalysed by acetyl-CoA acyltransferase 1: CFIO01_02175, CFIO01_08118, CFIO01_09820.
21. Hexanoyl-CoA => trans-Hex-2-enoyl-CoA. Hexanoyl-CoA + FAD <=> trans-Hex-2-enoyl-CoA + FADH2 (R04751, EC 1.3.3.6, 1.3.8.5, 1.3.8.7). Catalysed by acyl-CoA oxidase: CFIO01_11740; acyl-CoA dehydrogenase: CFIO01_06041, CFIO01_06658, CFIO01_06952; short-chain 2-methylacyl-CoA dehydrogenase: CFIO01_11312.
22. trans-Hex-2-enoyl-CoA <=> (S)-Hydroxyhexanoyl-CoA. (S)-Hydroxyhexanoyl-CoA <=> trans-Hex-2-enoyl-CoA + H2O (R04749, EC 4.2.1.17). Catalysed by enoyl-CoA hydratase: CFIO01_01823, CFIO01_10041.
23. (S)-Hydroxyhexanoyl-CoA <=> 3-Oxohexanoyl-CoA. Reaction R04748. No gene is listed for this step.
24. 3-Oxohexanoyl-CoA <=> Butanoyl-CoA + Acetyl-CoA. Acetyl-CoA + Butanoyl-CoA <=> CoA + 3-Oxohexanoyl-CoA (R01177, EC 2.3.1.16, 2.3.1.9). Catalysed by acetyl-CoA C-acetyltransferase: CFIO01_05375, CFIO01_10856; acetyl-CoA acyltransferase 1: CFIO01_02175, CFIO01_08118, CFIO01_09820.
25. Butanoyl-CoA <=> Crotonoyl-CoA. Butanoyl-CoA + FAD <=> FADH2 + Crotonoyl-CoA (R01175, EC 1.3.3.6, 1.3.8.7). Catalysed by acyl-CoA oxidase: CFIO01_11740; acyl-CoA dehydrogenase: CFIO01_06041, CFIO01_06658, CFIO01_06952; short-chain 2-methylacyl-CoA dehydrogenase: CFIO01_11312.
26. Crotonoyl-CoA <=> (S)-3-Hydroxybutanoyl-CoA. (S)-3-Hydroxybutanoyl-CoA <=> Crotonoyl-CoA + H2O (R03026, EC 4.2.1.17). Catalysed by enoyl-CoA hydratase: CFIO01_01823, CFIO01_10041.
27. (S)-3-Hydroxybutanoyl-CoA <=> Acetoacetyl-CoA. Reaction R01975. No gene is listed for this step.
28. Acetoacetyl-CoA <=> Acetyl-CoA. 2 Acetyl-CoA <=> CoA + Acetoacetyl-CoA (R00238, EC 2.3.1.16, 2.3.1.9). Catalysed by acetyl-CoA C-acetyltransferase: CFIO01_05375, CFIO01_10856; acetyl-CoA acyltransferase 1: CFIO01_02175, CFIO01_08118, CFIO01_09820.

## beta-Oxidation, peroxisome, VLCFA (module M00861, partly present)
1. (6Z,9Z,12Z,15Z,18Z,21Z)-Tetracosahexaenoyl-CoA => (2E,6Z,9Z,12Z,15Z,18Z,21Z)-Tetracosaheptaenoyl-CoA. (6Z,9Z,12Z,15Z,18Z,21Z)-Tetracosahexaenoyl-CoA + Oxygen <=> (2E,6Z,9Z,12Z,15Z,18Z,21Z)-Tetracosaheptaenoyl-CoA + Hydrogen peroxide (R07934, EC 1.3.3.6). Catalysed by acyl-CoA oxidase: CFIO01_11740.
2. (2E,6Z,9Z,12Z,15Z,18Z,21Z)-Tetracosaheptaenoyl-CoA => (3R,6Z,9Z,12Z,15Z,18Z,21Z)-3-Hydroxytetracosahexaenoyl-CoA. Reaction R07935. No gene is listed for this step.
3. (3R,6Z,9Z,12Z,15Z,18Z,21Z)-3-Hydroxytetracosahexaenoyl-CoA => (6Z,9Z,12Z,15Z,18Z,21Z)-3-Oxotetracosahexaenoyl-CoA. Reaction R07936. No gene is listed for this step.
4. (6Z,9Z,12Z,15Z,18Z,21Z)-3-Oxotetracosahexaenoyl-CoA => (4Z,7Z,10Z,13Z,16Z,19Z)-Docosahexaenoyl-CoA. (4Z,7Z,10Z,13Z,16Z,19Z)-Docosahexaenoyl-CoA + Acetyl-CoA <=> CoA + (6Z,9Z,12Z,15Z,18Z,21Z)-3-Oxotetracosahexaenoyl-CoA (R07937, EC 2.3.1.16, 2.3.1.176). Catalysed by acetyl-CoA acyltransferase 1: CFIO01_02175, CFIO01_08118, CFIO01_09820; sterol carrier protein 2: CFIO01_13361.
5. New starting compound: (6Z,9Z,12Z,15Z,18Z)-Tetracosapentaenoyl-CoA => (2E,6Z,9Z,12Z,15Z,18Z)-Tetracosahexaenoyl-CoA. (6Z,9Z,12Z,15Z,18Z)-Tetracosapentaenoyl-CoA + Oxygen <=> (2E,6Z,9Z,12Z,15Z,18Z)-Tetracosahexaenoyl-CoA + Hydrogen peroxide (R07950, EC 1.3.3.6). Catalysed by acyl-CoA oxidase: CFIO01_11740.
6. (2E,6Z,9Z,12Z,15Z,18Z)-Tetracosahexaenoyl-CoA => (3R,6Z,9Z,12Z,15Z,18Z)-3-Hydroxytetracosapentaenoyl-CoA. Reaction R07951. No gene is listed for this step.
7. (3R,6Z,9Z,12Z,15Z,18Z)-3-Hydroxytetracosapentaenoyl-CoA => (6Z,9Z,12Z,15Z,18Z)-3-Oxotetracosapentaenoyl-CoA. Reaction R07952. No gene is listed for this step.
8. (6Z,9Z,12Z,15Z,18Z)-3-Oxotetracosapentaenoyl-CoA => (4Z,7Z,10Z,13Z,16Z)-Docosapentaenoyl-CoA. (4Z,7Z,10Z,13Z,16Z)-Docosapentaenoyl-CoA + Acetyl-CoA <=> CoA + (6Z,9Z,12Z,15Z,18Z)-3-Oxotetracosapentaenoyl-CoA (R07953, EC 2.3.1.16, 2.3.1.176). Catalysed by acetyl-CoA acyltransferase 1: CFIO01_02175, CFIO01_08118, CFIO01_09820; sterol carrier protein 2: CFIO01_13361.

## Further reactions
trans-Hex-2-enoyl-CoA => Hexanoyl-CoA. trans-Hex-2-enoyl-CoA + NADPH + H+ <=> Hexanoyl-CoA + NADP+ (R06985, EC 1.3.1.38). Catalysed by mitochondrial enoyl-[acyl-carrier protein] reductase / trans-2-enoyl-CoA reductase: CFIO01_07523.
trans-Oct-2-enoyl-CoA => Octanoyl-CoA. Octanoyl-CoA + NADP+ <=> trans-Oct-2-enoyl-CoA + NADPH + H+ (R03776, EC 1.3.1.38). Catalysed by mitochondrial enoyl-[acyl-carrier protein] reductase / trans-2-enoyl-CoA reductase: CFIO01_07523.
trans-Dec-2-enoyl-CoA => Decanoyl-CoA. Decanoyl-CoA + NADP+ <=> trans-Dec-2-enoyl-CoA + NADPH + H+ (R04753, EC 1.3.1.38). Catalysed by mitochondrial enoyl-[acyl-carrier protein] reductase / trans-2-enoyl-CoA reductase: CFIO01_07523.
2-trans-Dodecenoyl-CoA => Lauroyl-CoA. Lauroyl-CoA + NADP+ <=> 2-trans-Dodecenoyl-CoA + NADPH + H+ (R03856, EC 1.3.1.38). Catalysed by mitochondrial enoyl-[acyl-carrier protein] reductase / trans-2-enoyl-CoA reductase: CFIO01_07523.
trans-Tetradec-2-enoyl-CoA => Tetradecanoyl-CoA. Tetradecanoyl-CoA + NADP+ <=> trans-Tetradec-2-enoyl-CoA + NADPH + H+ (R03989, EC 1.3.1.38). Catalysed by mitochondrial enoyl-[acyl-carrier protein] reductase / trans-2-enoyl-CoA reductase: CFIO01_07523.
trans-Hexadec-2-enoyl-CoA => Palmitoyl-CoA. Palmitoyl-CoA + NADP+ <=> trans-Hexadec-2-enoyl-CoA + NADPH + H+ (R01278, EC 1.3.1.38). Catalysed by mitochondrial enoyl-[acyl-carrier protein] reductase / trans-2-enoyl-CoA reductase: CFIO01_07523.
Hexadecanoic acid => Palmitoyl-CoA. ATP + Hexadecanoic acid + CoA <=> AMP + Palmitoyl-CoA + Diphosphate (R01280, EC 6.2.1.3). Catalysed by long-chain-fatty-acid---CoA ligase: CFIO01_00491, CFIO01_03286, CFIO01_04371, CFIO01_11453, CFIO01_13349.
Hexadecanoyl-[acp] => 3-Oxostearoyl-[acp]. Hexadecanoyl-[acp] + Malonyl-[acyl-carrier protein] <=> 3-Oxostearoyl-[acp] + Acyl-carrier protein + CO2 (R07762, EC 2.3.1.179, 2.3.1.199). Catalysed by 3-oxoacyl-[acyl-carrier-protein] synthase II: CFIO01_08557; fatty acid elongase 3: CFIO01_09535, CFIO01_09942.
3-Oxostearoyl-[acp] => (3R)-3-Hydroxyoctadecanoyl-[acyl-carrier protein]. 3-Oxostearoyl-[acp] + NADPH + H+ <=> (3R)-3-Hydroxyoctadecanoyl-[acyl-carrier protein] + NADP+ (R07763, EC 1.1.1.100). Catalysed by 3-oxoacyl-[acyl-carrier protein] reductase: CFIO01_04656, CFIO01_05657, CFIO01_06147, CFIO01_06847, CFIO01_07258, CFIO01_08920, CFIO01_09649, CFIO01_13621.
Hexadecanoyl-[acp] => Palmitoyl-CoA. Hexadecanoyl-[acp] + CoA <=> Palmitoyl-CoA + Acyl-carrier protein (R10700, EC 2.3.1.86). Catalysed by fatty acid synthase subunit beta, fungi type: CFIO01_03118.
Palmitoyl-CoA => Hexadecanoic acid. Palmitoyl-CoA + H2O <=> CoA + Hexadecanoic acid (R01274, EC 3.1.2.22). Catalysed by palmitoyl-protein thioesterase: CFIO01_09005.
Palmitoyl-CoA => 3-Oxostearoyl-CoA. Malonyl-CoA + Palmitoyl-CoA <=> 3-Oxostearoyl-CoA + CoA + CO2 (R07758, EC 2.3.1.199). Catalysed by fatty acid elongase 3: CFIO01_09535, CFIO01_09942.
3-Oxostearoyl-CoA => 3-Hydroxyoctadecanoyl-CoA. 3-Oxostearoyl-CoA + NADPH + H+ <=> 3-Hydroxyoctadecanoyl-CoA + NADP+ (R07759, EC 1.1.1.330). Catalysed by 17beta-estradiol 17-dehydrogenase / very-long-chain 3-oxoacyl-CoA reductase: CFIO01_00018, CFIO01_03585, CFIO01_08996, CFIO01_09515.
3-Hydroxyoctadecanoyl-CoA => (2E)-Octadecenoyl-CoA. 3-Hydroxyoctadecanoyl-CoA <=> (2E)-Octadecenoyl-CoA + H2O (R07760, EC 4.2.1.134). Catalysed by very-long-chain (3R)-3-hydroxyacyl-CoA dehydratase: CFIO01_04331, CFIO01_04885.
(2E)-Octadecenoyl-CoA => Stearoyl-CoA. (2E)-Octadecenoyl-CoA + NADPH + H+ <=> Stearoyl-CoA + NADP+ (R07761, EC 1.3.1.93). Catalysed by very-long-chain enoyl-CoA reductase: CFIO01_07269.
Links Stearoyl-CoA and Oleoyl-CoA. Stearoyl-CoA + 2 Ferrocytochrome b5 + Oxygen + 2 H+ <=> Oleoyl-CoA + 2 Ferricytochrome b5 + 2 H2O (R02222, EC 1.14.19.1). Catalysed by stearoyl-CoA desaturase (Delta-9 desaturase): CFIO01_13502.
Links Oleoyl-CoA and Linoleoyl-CoA. Oleoyl-CoA + 2 Ferrocytochrome b5 + Oxygen + 2 H+ <=> Linoleoyl-CoA + 2 Ferricytochrome b5 + 2 H2O (R11043, EC 1.14.19.6). Catalysed by omega-6 fatty acid desaturase / acyl-lipid omega-6 desaturase (Delta-12 desaturase): CFIO01_09629.
Linoleoyl-CoA => (9Z,12Z,15Z)-Octadecatrienoyl-CoA. Linoleoyl-CoA + 2 Ferrocytochrome b5 + Oxygen + 2 H+ <=> (9Z,12Z,15Z)-Octadecatrienoyl-CoA + 2 Ferricytochrome b5 + 2 H2O (R12205, EC 1.14.19.-). Catalysed by bifunctional Delta-12/omega-3 fatty acid desaturase: CFIO01_04749.
Malonate => Malonyl-CoA. ATP + Malonate + CoA <=> AMP + Diphosphate + Malonyl-CoA (R12300, EC 6.2.1.76, 6.2.1.-). Catalysed by malonyl-CoA/methylmalonyl-CoA synthetase: CFIO01_01577.

## Modules complete in this genome
beta-Oxidation, acyl-CoA synthesis (M00086)
Fatty acid elongation in endoplasmic reticulum (M00415)
Fatty acid biosynthesis, initiation (M00082)
Fatty acid biosynthesis, elongation (M00083)
